One subsystem of modelPP_Inulinase (edkerk/pcSecYeastSpecies), a genome-scale metabolic model of Komagataella phaffii GS115: 6212 reactions and 186 genes (part 24 of 29).
The model file names no subsystems; reactions are grouped by the subsystem or pathway that their identifiers have in BiGG, VMH, KEGG or MetaCyc, so a group may be only a fragment of its pathway.

5001. Importing PAS_chr4_0819 into m
   PAS_chr4_0819_peptide [cytoplasm] -> PAS_chr4_0819_peptide [mitochondrion]

5002. export PAS_chr4_0819 subunit from m
   PAS_chr4_0819_subunit [mitochondrion] -> PAS_chr4_0819_subunit [cytoplasm]

5003. Importing PAS_chr4_0821 into p
   PAS_chr4_0821_peptide [cytoplasm] -> PAS_chr4_0821_peptide [peroxisome]

5004. export PAS_chr4_0821 subunit from p
   PAS_chr4_0821_subunit [peroxisome] -> PAS_chr4_0821_subunit [cytoplasm]

5005. PAS_chr4_0830 Signal peptidase
   H2O [cytoplasm] + PAS_chr4_0830_translocate_3 [cytoplasm] -> PAS_chr4_0830 [endoplasmic reticulum] + PAS_chr4_0830_sp [endoplasmic reticulum]

5006. PAS_chr4_0830_export sp to cytosol
   PAS_chr4_0830_sp [endoplasmic reticulum] -> PAS_chr4_0830_sp [cytoplasm]

5007. PAS_chr4_0830_OG_M1_M9_Survaliancecplx formation of misfoled protein_Yos9p_Hrd1p_Hrd3p
   8 Ubiquitin_for_Transfer [cytoplasm] + PAS_chr4_0830_OG_M1_M9_misf_G5 [endoplasmic reticulum] -> 8 Ubiquitin [cytoplasm] + PAS_chr4_0830_OG_M1_M9_misf_G6 [cytoplasm]

5008. PAS chr4 0830 OG M1 M9 ERAD sec Dsk2p Rad23p Png1p Uba1p complex
   PAS_chr4_0830_OG_M1_M9_misf_G6 [cytoplasm] -> 2 N-Acetyl-D-glucosamine 1-phosphate [cytoplasm] + 8 D-Mannose [endoplasmic reticulum] + PAS_chr4_0830_misfolding [cytoplasm]

5009. PAS_chr4_0830_OG_M1_M8_COPII_common_ERGLA_Sec12p_Sar1p_Sec23p_Sec24p_Erv29p COPII formation
   PAS_chr4_0830_OG_M1_M8_COP_coated [endoplasmic reticulum] -> PAS_chr4_0830_OG_M1_M8_COP_coated [cytoplasm]

5010. PAS_chr4_0830_OG_M1_M8_COPII_common_ERGLA_Ypt1p_Uso1p_bug1p_Bet3p_Bet5p_Trs20p_Trs23p_Trs31p_Trs33p COPII fusion
   H2O [cytoplasm] + GTP [cytoplasm] + PAS_chr4_0830_OG_M1_M8_COP_coated [cytoplasm] -> H+ [cytoplasm] + Phosphate [cytoplasm] + GDP [cytoplasm] + PAS_chr4_0830_OG_M1_M8 [Golgi]

5011. PAS chr4 0830 OG M1 M8 GNG G4 GOG G1 mature transportFromGolgiToOthercompartment
   PAS_chr4_0830_OG_M1_M8_GNG_G4_GOG_G1_mature [Golgi] -> PAS_chr4_0830_folding [mitochondrion]

5012. KYN3OX_no_1_fwd_complex_formation
   PAS_chr4_0830_folding [mitochondrion] -> KYN3OX_no_1_fwd_complex [cytoplasm]

5013. PAS_chr4_0836_Post_translation_PSTA_sec_BIP_NEFS_complex
   16 H2O [cytoplasm] + 16 ATP [cytoplasm] + PAS_chr4_0836_translocate_3 [cytoplasm] -> 16 H+ [cytoplasm] + 16 Phosphate [cytoplasm] + 16 ADP [cytoplasm] + PAS_chr4_0836 [endoplasmic reticulum]

5014. PAS_chr4_0836_Signal peptidase
   H2O [cytoplasm] + PAS_chr4_0836_translocate_3 [cytoplasm] -> PAS_chr4_0836 [endoplasmic reticulum] + PAS_chr4_0836_sp [endoplasmic reticulum]

5015. PAS_chr4_0836_export sp to cytosol
   PAS_chr4_0836_sp [endoplasmic reticulum] -> PAS_chr4_0836_sp [cytoplasm]

5016. PAS_chr4_0836_Survaliancecplx formation of misfoled protein_Yos9p_Hrd1p_Hrd3p
   8 Ubiquitin_for_Transfer [cytoplasm] + PAS_chr4_0836_misf_G5 [endoplasmic reticulum] -> 8 Ubiquitin [cytoplasm] + PAS_chr4_0836_misf_G6 [cytoplasm]

5017. PAS_chr4_0836_COPII_common_ERGLA_Sec12p_Sar1p_Sec23p_Sec24p_Erv29p COPII formation
   PAS_chr4_0836_COP_coated [endoplasmic reticulum] -> PAS_chr4_0836_COP_coated [cytoplasm]

5018. PAS_chr4_0836_COPII_common_ERGLA_Ypt1p_Uso1p_bug1p_Bet3p_Bet5p_Trs20p_Trs23p_Trs31p_Trs33p COPII fusion
   H2O [cytoplasm] + GTP [cytoplasm] + PAS_chr4_0836_COP_coated [cytoplasm] -> H+ [cytoplasm] + Phosphate [cytoplasm] + GDP [cytoplasm] + PAS_chr4_0836 [Golgi]

5019. PAS chr4 0836 mature LDSV Arf1p Sec3p Sec5p Sec6p Sec8p Sec10p Sec15p Exo70p Exo84p Sec4p Chc1p Clc1p
   H2O [cytoplasm] + GTP [cytoplasm] + PAS_chr4_0836_mature [Golgi] -> H+ [cytoplasm] + Phosphate [cytoplasm] + GDP [cytoplasm] + PAS_chr4_0836_folding [cell envelope]

5020. PTRCt3i_no_2_fwd_complex_formation
   PAS_chr4_0836_folding [cell envelope] -> PTRCt3i_no_2_fwd_complex [cytoplasm]

5021. SPMDt3i_no_2_fwd_complex_formation
   PAS_chr4_0836_folding [cell envelope] -> SPMDt3i_no_2_fwd_complex [cytoplasm]

5022. SPRMt2i_no_2_fwd_complex_formation
   PAS_chr4_0836_folding [cell envelope] -> SPRMt2i_no_2_fwd_complex [cytoplasm]

5023. PAS_chr4_0840 Signal peptidase
   H2O [cytoplasm] + PAS_chr4_0840_translocate_3 [cytoplasm] -> PAS_chr4_0840 [endoplasmic reticulum] + PAS_chr4_0840_sp [endoplasmic reticulum]

5024. PAS_chr4_0840_export sp to cytosol
   PAS_chr4_0840_sp [endoplasmic reticulum] -> PAS_chr4_0840_sp [cytoplasm]

5025. PAS_chr4_0840_Survaliancecplx formation of misfoled protein_Yos9p_Hrd1p_Hrd3p
   8 Ubiquitin_for_Transfer [cytoplasm] + PAS_chr4_0840_misf_G5 [endoplasmic reticulum] -> 8 Ubiquitin [cytoplasm] + PAS_chr4_0840_misf_G6 [cytoplasm]

5026. PAS_chr4_0840_COPII_common_ERGLA_Sec12p_Sar1p_Sec23p_Sec24p_Erv29p COPII formation
   PAS_chr4_0840_COP_coated [endoplasmic reticulum] -> PAS_chr4_0840_COP_coated [cytoplasm]

5027. PAS_chr4_0840_COPII_common_ERGLA_Ypt1p_Uso1p_Bet3p_Bet5p_Trs20p_Trs23p_Trs31p_Trs33p COPII fusion
   H2O [cytoplasm] + GTP [cytoplasm] + PAS_chr4_0840_COP_coated [cytoplasm] -> H+ [cytoplasm] + Phosphate [cytoplasm] + GDP [cytoplasm] + PAS_chr4_0840 [Golgi]

5028. PAS chr4 0840 mature GLER COPI formation Arf1p Gea2p Rer1p Erd2p Cop1p Sec26p Sec27p Sec21p Ret2p Sec28p Ret3p
   2 H2O [cytoplasm] + 2 GTP [cytoplasm] + PAS_chr4_0840_mature [Golgi] -> 2 H+ [cytoplasm] + 2 Phosphate [cytoplasm] + 2 GDP [cytoplasm] + PAS_chr4_0840_mature_COPI_G1 [cytoplasm]

5029. PAS chr4 0840 mature GLER COPI uncoating and fission Rer1p Ret2p Cop1p Sec27p Sec21p Bet1p
   PAS_chr4_0840_mature_COPI_G1 [cytoplasm] -> PAS_chr4_0840_mature [endoplasmic reticulum]

5030. Importing PAS_chr4_0866 into vm
   PAS_chr4_0866_peptide [cytoplasm] -> PAS_chr4_0866_peptide [vacuolar membrane]

5031. export PAS_chr4_0866 subunit from vm
   PAS_chr4_0866_subunit [vacuolar membrane] -> PAS_chr4_0866_subunit [cytoplasm]

5032. PAS_chr4_0874_Post_translation_PSTA_sec_BIP_NEFS_complex
   5 H2O [cytoplasm] + 5 ATP [cytoplasm] + PAS_chr4_0874_translocate_3 [cytoplasm] -> 5 H+ [cytoplasm] + 5 Phosphate [cytoplasm] + 5 ADP [cytoplasm] + PAS_chr4_0874 [endoplasmic reticulum]

5033. PAS_chr4_0874_Signal peptidase
   H2O [cytoplasm] + PAS_chr4_0874_translocate_3 [cytoplasm] -> PAS_chr4_0874 [endoplasmic reticulum] + PAS_chr4_0874_sp [endoplasmic reticulum]

5034. PAS_chr4_0874_export sp to cytosol
   PAS_chr4_0874_sp [endoplasmic reticulum] -> PAS_chr4_0874_sp [cytoplasm]

5035. PAS_chr4_0874_ERADM_sec_Sbh1p_Sss1p_Ssh1p_Cdc48p_Ubx2p_Ufd1p_Npl4p_complex
   8 Ubiquitin_for_Transfer [cytoplasm] + PAS_chr4_0874_misf_G5 [endoplasmic reticulum] -> 8 Ubiquitin [cytoplasm] + PAS_chr4_0874_misf_G6 [cytoplasm]

5036. PAS_chr4_0874_COPII_common_ERGLA_Sec12p_Sar1p_Sec23p_Sec24p_Erv29p COPII formation
   PAS_chr4_0874_COP_coated [endoplasmic reticulum] -> PAS_chr4_0874_COP_coated [cytoplasm]

5037. PAS_chr4_0874_COPII_common_ERGLA_Ypt1p_Uso1p_bug1p_Bet3p_Bet5p_Trs20p_Trs23p_Trs31p_Trs33p COPII fusion
   H2O [cytoplasm] + GTP [cytoplasm] + PAS_chr4_0874_COP_coated [cytoplasm] -> H+ [cytoplasm] + Phosphate [cytoplasm] + GDP [cytoplasm] + PAS_chr4_0874 [Golgi]

5038. PAS chr4 0874 mature GLER COPI formation Arf1p Gea2p Rer1p Erd2p Cop1p Sec26p Sec27p Sec21p Ret2p Sec28p Ret3p
   2 H2O [cytoplasm] + 2 GTP [cytoplasm] + PAS_chr4_0874_mature [Golgi] -> 2 H+ [cytoplasm] + 2 Phosphate [cytoplasm] + 2 GDP [cytoplasm] + PAS_chr4_0874_mature_COPI_G1 [cytoplasm]

5039. PAS chr4 0874 mature GLER COPI uncoating and fission Rer1p Ret2p Cop1p Sec27p Sec21p Bet1p
   PAS_chr4_0874_mature_COPI_G1 [cytoplasm] -> PAS_chr4_0874_mature [endoplasmic reticulum]

5040. PAS_chr4_0874_mature_GLER3_final demand
   PAS_chr4_0874_mature [endoplasmic reticulum] -> PAS_chr4_0874_folding [endoplasmic reticulum membrane]

5041. NTMELYSH_no_2_fwd_complex_formation
   PAS_chr4_0874_folding [endoplasmic reticulum membrane] -> NTMELYSH_no_2_fwd_complex [cytoplasm]

5042. PAS_chr4_0877_Post_translation_PSTA_sec_BIP_NEFS_complex
   8 H2O [cytoplasm] + 8 ATP [cytoplasm] + PAS_chr4_0877_translocate_3 [cytoplasm] -> 8 H+ [cytoplasm] + 8 Phosphate [cytoplasm] + 8 ADP [cytoplasm] + PAS_chr4_0877 [endoplasmic reticulum]

5043. PAS_chr4_0877_Signal peptidase
   H2O [cytoplasm] + PAS_chr4_0877_translocate_3 [cytoplasm] -> PAS_chr4_0877 [endoplasmic reticulum] + PAS_chr4_0877_sp [endoplasmic reticulum]

5044. PAS_chr4_0877_export sp to cytosol
   PAS_chr4_0877_sp [endoplasmic reticulum] -> PAS_chr4_0877_sp [cytoplasm]

5045. PAS_chr4_0877_M9_Survaliancecplx formation of misfoled protein_Yos9p_Hrd1p_Hrd3p
   8 Ubiquitin_for_Transfer [cytoplasm] + PAS_chr4_0877_M9_misf_G5 [endoplasmic reticulum] -> 8 Ubiquitin [cytoplasm] + PAS_chr4_0877_M9_misf_G6 [cytoplasm]

5046. PAS chr4 0877 M9 ERAD sec Dsk2p Rad23p Png1p Uba1p complex
   PAS_chr4_0877_M9_misf_G6 [cytoplasm] -> 2 N-Acetyl-D-glucosamine 1-phosphate [cytoplasm] + 7 D-Mannose [endoplasmic reticulum] + PAS_chr4_0877_misfolding [cytoplasm]

5047. PAS_chr4_0877_M8_COPII_common_ERGLA_Sec12p_Sar1p_Sec23p_Sec24p_Erv29p COPII formation
   PAS_chr4_0877_M8_COP_coated [endoplasmic reticulum] -> PAS_chr4_0877_M8_COP_coated [cytoplasm]

5048. PAS_chr4_0877_M8_COPII_common_ERGLA_Ypt1p_Uso1p_Bet3p_Bet5p_Trs20p_Trs23p_Trs31p_Trs33p COPII fusion
   H2O [cytoplasm] + GTP [cytoplasm] + PAS_chr4_0877_M8_COP_coated [cytoplasm] -> H+ [cytoplasm] + Phosphate [cytoplasm] + GDP [cytoplasm] + PAS_chr4_0877_M8 [Golgi]

5049. PAS chr4 0877 M8 GNG G4 mature transportFromGolgiToOthercompartment
   PAS_chr4_0877_M8_GNG_G4_mature [Golgi] -> PAS_chr4_0877_folding [mitochondrion]

5050. MALSUCCtm_no_2_fwd_complex_formation
   PAS_chr4_0877_folding [mitochondrion] -> MALSUCCtm_no_2_fwd_complex [cytoplasm]

5051. MALSUCCtm_no_2_rvs_complex_formation
   PAS_chr4_0877_folding [mitochondrion] -> MALSUCCtm_no_2_rvs_complex [cytoplasm]

5052. MALtm_no_2_fwd_complex_formation
   PAS_chr4_0877_folding [mitochondrion] -> MALtm_no_2_fwd_complex [cytoplasm]

5053. SUCCtm_no_1_fwd_complex_formation
   PAS_chr4_0877_folding [mitochondrion] -> SUCCtm_no_1_fwd_complex [cytoplasm]

5054. SUCFUMtm_no_1_fwd_complex_formation
   PAS_chr4_0877_folding [mitochondrion] -> SUCFUMtm_no_1_fwd_complex [cytoplasm]

5055. Importing PAS_chr4_0892 into m
   PAS_chr4_0892_peptide [cytoplasm] -> PAS_chr4_0892_peptide [mitochondrion]

5056. export PAS_chr4_0892 subunit from m
   PAS_chr4_0892_subunit [mitochondrion] -> PAS_chr4_0892_subunit [cytoplasm]

5057. Importing PAS_chr4_0906 into n
   PAS_chr4_0906_peptide [cytoplasm] -> PAS_chr4_0906_peptide [nucleus]

5058. export PAS_chr4_0906 subunit from n
   PAS_chr4_0906_subunit [nucleus] -> PAS_chr4_0906_subunit [cytoplasm]

5059. PAS_chr4_0953_Post_translation_PSTA_sec_BIP_NEFS_complex
   3 H2O [cytoplasm] + 3 ATP [cytoplasm] + PAS_chr4_0953_translocate_3 [cytoplasm] -> 3 H+ [cytoplasm] + 3 Phosphate [cytoplasm] + 3 ADP [cytoplasm] + PAS_chr4_0953 [endoplasmic reticulum]

5060. PAS_chr4_0953_Signal peptidase
   H2O [cytoplasm] + PAS_chr4_0953_translocate_3 [cytoplasm] -> PAS_chr4_0953 [endoplasmic reticulum] + PAS_chr4_0953_sp [endoplasmic reticulum]

5061. PAS_chr4_0953_export sp to cytosol
   PAS_chr4_0953_sp [endoplasmic reticulum] -> PAS_chr4_0953_sp [cytoplasm]

5062. PAS chr4 0953 GPI G6 ERADM sec Sbh1p Sss1p Ssh1p Cdc48p Ubx2p Ufd1p Npl4p complex
   8 Ubiquitin_for_Transfer [cytoplasm] + PAS_chr4_0953_GPI_G6_misf_G5 [endoplasmic reticulum] -> 8 Ubiquitin [cytoplasm] + PAS_chr4_0953_GPI_G6_misf_G6 [cytoplasm]

5063. PAS_chr4_0953_GPI_G6_COPII_GPI_ERGLB_Sec13p_Sec31p_Sec16p_Sed4p_Sec5p_Sec17p COPII formation
   PAS_chr4_0953_GPI_G6_GPI_G1_COP [endoplasmic reticulum] -> PAS_chr4_0953_GPI_G6_GPI_G2_COP [cytoplasm]

5064. PAS_chr4_0953_GPI_G6_COPII_GPI_ERGLB_Ypt1p_Uso1p_Bet3p_Bet5p_Trs20p_Trs23p_Trs31p_Trs33p_complex COPII fusion
   H2O [cytoplasm] + GTP [cytoplasm] + PAS_chr4_0953_GPI_G6_GPI_G2_COP [cytoplasm] -> H+ [cytoplasm] + Phosphate [cytoplasm] + GDP [cytoplasm] + PAS_chr4_0953_GPI_G6 [Golgi]

5065. PAS chr4 0953 GPI G6 mature GLER COPI formation Arf1p Gea2p Rer1p Erd2p Cop1p Sec26p Sec27p Sec21p Ret2p Sec28p Ret3p
   2 H2O [cytoplasm] + 2 GTP [cytoplasm] + PAS_chr4_0953_GPI_G6_mature [Golgi] -> 2 H+ [cytoplasm] + 2 Phosphate [cytoplasm] + 2 GDP [cytoplasm] + PAS_chr4_0953_GPI_G6_mature_COPI_G1 [cytoplasm]

5066. PAS chr4 0953 GPI G6 mature GLER COPI uncoating and fission Rer1p Ret2p Cop1p Sec27p Sec21p Bet1p
   PAS_chr4_0953_GPI_G6_mature_COPI_G1 [cytoplasm] -> PAS_chr4_0953_mature [endoplasmic reticulum]

5067. PAS_chr4_0953_GPI_G6_mature_GLER3_final demand
   PAS_chr4_0953_mature [endoplasmic reticulum] -> PAS_chr4_0953_folding [endoplasmic reticulum membrane]

5068. C22STDSx_no_1_fwd_complex_formation
   PAS_chr4_0953_folding [endoplasmic reticulum membrane] -> C22STDSx_no_1_fwd_complex [cytoplasm]

5069. LNS14DMx_no_2_fwd_complex_formation
   PAS_chr4_0953_folding [endoplasmic reticulum membrane] -> LNS14DMx_no_2_fwd_complex [cytoplasm]

5070. SQLErx_no_2_fwd_complex_formation
   PAS_chr4_0953_folding [endoplasmic reticulum membrane] -> SQLErx_no_2_fwd_complex [cytoplasm]

5071. Importing PAS_chr4_0960 into m
   PAS_chr4_0960_peptide [cytoplasm] -> PAS_chr4_0960_peptide [mitochondrion]

5072. export PAS_chr4_0960 subunit from m
   PAS_chr4_0960_subunit [mitochondrion] -> PAS_chr4_0960_subunit [cytoplasm]

5073. PAS_chr4_0994_Post_translation_PSTA_sec_BIP_NEFS_complex
   14 H2O [cytoplasm] + 14 ATP [cytoplasm] + PAS_chr4_0994_translocate_3 [cytoplasm] -> 14 H+ [cytoplasm] + 14 Phosphate [cytoplasm] + 14 ADP [cytoplasm] + PAS_chr4_0994 [endoplasmic reticulum]

5074. PAS_chr4_0994_Signal peptidase
   H2O [cytoplasm] + PAS_chr4_0994_translocate_3 [cytoplasm] -> PAS_chr4_0994 [endoplasmic reticulum] + PAS_chr4_0994_sp [endoplasmic reticulum]

5075. PAS_chr4_0994_export sp to cytosol
   PAS_chr4_0994_sp [endoplasmic reticulum] -> PAS_chr4_0994_sp [cytoplasm]

5076. PAS_chr4_0994_M9_Survaliancecplx formation of misfoled protein_Yos9p_Hrd1p_Hrd3p
   8 Ubiquitin_for_Transfer [cytoplasm] + PAS_chr4_0994_M9_misf_G5 [endoplasmic reticulum] -> 8 Ubiquitin [cytoplasm] + PAS_chr4_0994_M9_misf_G6 [cytoplasm]

5077. PAS chr4 0994 M9 ERAD sec Dsk2p Rad23p Png1p Uba1p complex
   PAS_chr4_0994_M9_misf_G6 [cytoplasm] -> 4 N-Acetyl-D-glucosamine 1-phosphate [cytoplasm] + 14 D-Mannose [endoplasmic reticulum] + PAS_chr4_0994_misfolding [cytoplasm]

5078. PAS_chr4_0994_M8_COPII_common_ERGLA_Sec12p_Sar1p_Sec23p_Sec24p_Erv29p COPII formation
   PAS_chr4_0994_M8_COP_coated [endoplasmic reticulum] -> PAS_chr4_0994_M8_COP_coated [cytoplasm]

5079. PAS_chr4_0994_M8_COPII_common_ERGLA_Ypt1p_Uso1p_Bet3p_Bet5p_Trs20p_Trs23p_Trs31p_Trs33p COPII fusion
   H2O [cytoplasm] + GTP [cytoplasm] + PAS_chr4_0994_M8_COP_coated [cytoplasm] -> H+ [cytoplasm] + Phosphate [cytoplasm] + GDP [cytoplasm] + PAS_chr4_0994_M8 [Golgi]

5080. PAS chr4 0994 M8 GNG G4 mature transportFromGolgiToOthercompartment
   PAS_chr4_0994_M8_GNG_G4_mature [Golgi] -> PAS_chr4_0994_folding [cytoplasm]

5081. sec_SRPC_complex_formation
   PAS_chr4_0650_folding [cytoplasm] + PAS_chr3_0509_folding [cytoplasm] + PAS_chr4_0322_folding [cytoplasm] + PAS_chr3_0534_folding [cytoplasm] + PAS_chr1-4_0134_folding [cytoplasm] + PAS_chr1-4_0210_folding [cytoplasm] -> sec_SRPC_complex [endoplasmic reticulum membrane]

5082. sec_Ssa1_Ydj1_Snl1_complex_formation
   PAS_chr4_0552_folding [cytoplasm] + PAS_chr2-2_0066_folding [cytoplasm] + PAS_chr1-4_0091_folding [mitochondrion] -> sec_Ssa1_Ydj1_Snl1_complex [endoplasmic reticulum membrane]

5083. sec_Dsk2p_Rad23p_Png1p_Uba1p_complex_formation
   PAS_chr2-1_0892_folding [cytoplasm] + PAS_chr2-2_0445_folding [nucleus] + PAS_chr1-3_0053_folding [cytoplasm] + PAS_chr3_0856_folding [cytoplasm] -> sec_Dsk2p_Rad23p_Png1p_Uba1p_complex [cytoplasm]

5084. sec_Dsk2p_Rad23p_Uba1p_complex_formation
   PAS_chr2-1_0892_folding [cytoplasm] + PAS_chr2-2_0445_folding [nucleus] + PAS_chr3_0856_folding [cytoplasm] -> sec_Dsk2p_Rad23p_Uba1p_complex [cytoplasm]

5085. Importing AT250_GQ_6800866 into er
   AT250_GQ_6800866_peptide [cytoplasm] -> AT250_GQ_6800866_peptide [endoplasmic reticulum]

5086. export AT250_GQ_6800866 subunit from er
   AT250_GQ_6800866_subunit [endoplasmic reticulum] -> AT250_GQ_6800866_subunit [cytoplasm]

5087. Importing AT250_GQ_6801396 into n
   AT250_GQ_6801396_peptide [cytoplasm] -> AT250_GQ_6801396_peptide [nucleus]

5088. export AT250_GQ_6801396 subunit from n
   AT250_GQ_6801396_subunit [nucleus] -> AT250_GQ_6801396_subunit [cytoplasm]

5089. Importing AT250_GQ_6804378 into erm
   AT250_GQ_6804378_peptide [cytoplasm] -> AT250_GQ_6804378_peptide [endoplasmic reticulum membrane]

5090. export AT250_GQ_6804378 subunit from erm
   AT250_GQ_6804378_subunit [endoplasmic reticulum membrane] -> AT250_GQ_6804378_subunit [cytoplasm]

5091. AT250_GQ_6805290 Signal peptidase
   H2O [cytoplasm] + AT250_GQ_6805290_translocate_3 [cytoplasm] -> AT250_GQ_6805290 [endoplasmic reticulum] + AT250_GQ_6805290_sp [endoplasmic reticulum]

5092. AT250_GQ_6805290_export sp to cytosol
   AT250_GQ_6805290_sp [endoplasmic reticulum] -> AT250_GQ_6805290_sp [cytoplasm]

5093. AT250 GQ 6805290 M9 ERADM sec Sbh1p Sss1p Ssh1p Cdc48p Ubx2p Ufd1p Npl4p complex
   8 Ubiquitin_for_Transfer [cytoplasm] + AT250_GQ_6805290_M9_misf_G5 [endoplasmic reticulum] -> 8 Ubiquitin [cytoplasm] + AT250_GQ_6805290_M9_misf_G6 [cytoplasm]

5094. AT250 GQ 6805290 M9 ERAD sec Dsk2p Rad23p Png1p Uba1p complex
   AT250_GQ_6805290_M9_misf_G6 [cytoplasm] -> 16 N-Acetyl-D-glucosamine 1-phosphate [cytoplasm] + 56 D-Mannose [endoplasmic reticulum] + AT250_GQ_6805290_misfolding [cytoplasm]

5095. AT250_GQ_6805290_M8_COPII_common_ERGLA_Sec12p_Sar1p_Sec23p_Sec24p_Erv29p COPII formation
   AT250_GQ_6805290_M8_COP_coated [endoplasmic reticulum] -> AT250_GQ_6805290_M8_COP_coated [cytoplasm]

5096. AT250_GQ_6805290_M8_COPII_common_ERGLA_Ypt1p_Uso1p_bug1p_Bet3p_Bet5p_Trs20p_Trs23p_Trs31p_Trs33p COPII fusion
   H2O [cytoplasm] + GTP [cytoplasm] + AT250_GQ_6805290_M8_COP_coated [cytoplasm] -> H+ [cytoplasm] + Phosphate [cytoplasm] + GDP [cytoplasm] + AT250_GQ_6805290_M8 [Golgi]

5097. AT250 GQ 6805290 M8 GNG G4 mature GLER COPI formation Arf1p Gea2p Rer1p Erd2p Cop1p Sec26p Sec27p Sec21p Ret2p Sec28p Ret3p
   2 H2O [cytoplasm] + 2 GTP [cytoplasm] + AT250_GQ_6805290_M8_GNG_G4_mature [Golgi] -> 2 H+ [cytoplasm] + 2 Phosphate [cytoplasm] + 2 GDP [cytoplasm] + AT250_GQ_6805290_M8_GNG_G4_mature_COPI_G1 [cytoplasm]

5098. AT250 GQ 6805290 M8 GNG G4 mature GLER COPI uncoating and fission Rer1p Ret2p Cop1p Sec27p Sec21p Bet1p
   AT250_GQ_6805290_M8_GNG_G4_mature_COPI_G1 [cytoplasm] -> AT250_GQ_6805290_mature [endoplasmic reticulum]

5099. AT250_GQ_6805290_M8_GNG_G4_mature_GLER3_final demand
   AT250_GQ_6805290_mature [endoplasmic reticulum] -> AT250_GQ_6805290_folding [endoplasmic reticulum membrane]

5100. PAS_FragB_0027_Post_translation_PSTA_sec_BIP_NEFS_complex
   23 H2O [cytoplasm] + 23 ATP [cytoplasm] + PAS_FragB_0027_translocate_3 [cytoplasm] -> 23 H+ [cytoplasm] + 23 Phosphate [cytoplasm] + 23 ADP [cytoplasm] + PAS_FragB_0027 [endoplasmic reticulum]

5101. PAS_FragB_0027_Signal peptidase
   H2O [cytoplasm] + PAS_FragB_0027_translocate_3 [cytoplasm] -> PAS_FragB_0027 [endoplasmic reticulum] + PAS_FragB_0027_sp [endoplasmic reticulum]

5102. PAS_FragB_0027_export sp to cytosol
   PAS_FragB_0027_sp [endoplasmic reticulum] -> PAS_FragB_0027_sp [cytoplasm]

5103. PAS_FragB_0027_M9_Survaliancecplx formation of misfoled protein_Yos9p_Hrd1p_Hrd3p
   8 Ubiquitin_for_Transfer [cytoplasm] + PAS_FragB_0027_M9_misf_G5 [endoplasmic reticulum] -> 8 Ubiquitin [cytoplasm] + PAS_FragB_0027_M9_misf_G6 [cytoplasm]

5104. PAS FragB 0027 M9 ERAD sec Dsk2p Rad23p Png1p Uba1p complex
   PAS_FragB_0027_M9_misf_G6 [cytoplasm] -> 2 N-Acetyl-D-glucosamine 1-phosphate [cytoplasm] + 7 D-Mannose [endoplasmic reticulum] + PAS_FragB_0027_misfolding [cytoplasm]

5105. PAS_FragB_0027_M8_COPII_common_ERGLA_Sec12p_Sar1p_Sec23p_Sec24p_Erv29p COPII formation
   PAS_FragB_0027_M8_COP_coated [endoplasmic reticulum] -> PAS_FragB_0027_M8_COP_coated [cytoplasm]

5106. PAS_FragB_0027_M8_COPII_common_ERGLA_Ypt1p_Uso1p_Bet3p_Bet5p_Trs20p_Trs23p_Trs31p_Trs33p COPII fusion
   H2O [cytoplasm] + GTP [cytoplasm] + PAS_FragB_0027_M8_COP_coated [cytoplasm] -> H+ [cytoplasm] + Phosphate [cytoplasm] + GDP [cytoplasm] + PAS_FragB_0027_M8 [Golgi]

5107. PAS_FragB_0071_Post_translation_PSTA_sec_BIP_NEFS_complex
   15 H2O [cytoplasm] + 15 ATP [cytoplasm] + PAS_FragB_0071_translocate_3 [cytoplasm] -> 15 H+ [cytoplasm] + 15 Phosphate [cytoplasm] + 15 ADP [cytoplasm] + PAS_FragB_0071 [endoplasmic reticulum]

5108. PAS_FragB_0071_Signal peptidase
   H2O [cytoplasm] + PAS_FragB_0071_translocate_3 [cytoplasm] -> PAS_FragB_0071 [endoplasmic reticulum] + PAS_FragB_0071_sp [endoplasmic reticulum]

5109. PAS_FragB_0071_export sp to cytosol
   PAS_FragB_0071_sp [endoplasmic reticulum] -> PAS_FragB_0071_sp [cytoplasm]

5110. PAS_FragB_0071_ERADM_sec_Sbh1p_Sss1p_Ssh1p_Cdc48p_Ubx2p_Ufd1p_Npl4p_complex
   8 Ubiquitin_for_Transfer [cytoplasm] + PAS_FragB_0071_misf_G5 [endoplasmic reticulum] -> 8 Ubiquitin [cytoplasm] + PAS_FragB_0071_misf_G6 [cytoplasm]

5111. PAS_FragB_0071_COPII_common_ERGLA_Sec12p_Sar1p_Sec23p_Sec24p_Erv29p COPII formation
   PAS_FragB_0071_COP_coated [endoplasmic reticulum] -> PAS_FragB_0071_COP_coated [cytoplasm]

5112. PAS_FragB_0071_COPII_common_ERGLA_Ypt1p_Uso1p_bug1p_Bet3p_Bet5p_Trs20p_Trs23p_Trs31p_Trs33p COPII fusion
   H2O [cytoplasm] + GTP [cytoplasm] + PAS_FragB_0071_COP_coated [cytoplasm] -> H+ [cytoplasm] + Phosphate [cytoplasm] + GDP [cytoplasm] + PAS_FragB_0071 [Golgi]

5113. PAS FragB 0071 mature GLER COPI formation Arf1p Gea2p Rer1p Erd2p Cop1p Sec26p Sec27p Sec21p Ret2p Sec28p Ret3p
   2 H2O [cytoplasm] + 2 GTP [cytoplasm] + PAS_FragB_0071_mature [Golgi] -> 2 H+ [cytoplasm] + 2 Phosphate [cytoplasm] + 2 GDP [cytoplasm] + PAS_FragB_0071_mature_COPI_G1 [cytoplasm]

5114. PAS FragB 0071 mature GLER COPI uncoating and fission Rer1p Ret2p Cop1p Sec27p Sec21p Bet1p
   PAS_FragB_0071_mature_COPI_G1 [cytoplasm] -> PAS_FragB_0071_mature [endoplasmic reticulum]

5115. PAS_FragB_0071_mature_GLER3_final demand
   PAS_FragB_0071_mature [endoplasmic reticulum] -> PAS_FragB_0071_folding [endoplasmic reticulum membrane]

5116. sec_GPIR_complex_formation
   PAS_FragB_0071_folding [endoplasmic reticulum membrane] + PAS_chr4_0261_folding [endoplasmic reticulum] + PAS_chr2-1_0417_folding [endoplasmic reticulum membrane] + PAS_chr3_0475_folding [endoplasmic reticulum membrane] + PAS_chr2-2_0427_folding [endoplasmic reticulum membrane] -> sec_GPIR_complex [endoplasmic reticulum membrane]

5117. PAS_chr1-1_0011_Post_translation_PSTA_sec_BIP_NEFS_complex
   13 H2O [cytoplasm] + 13 ATP [cytoplasm] + PAS_chr1-1_0011_translocate_3 [cytoplasm] -> 13 H+ [cytoplasm] + 13 Phosphate [cytoplasm] + 13 ADP [cytoplasm] + PAS_chr1-1_0011 [endoplasmic reticulum]

5118. PAS_chr1-1_0011_Signal peptidase
   H2O [cytoplasm] + PAS_chr1-1_0011_translocate_3 [cytoplasm] -> PAS_chr1-1_0011 [endoplasmic reticulum] + PAS_chr1-1_0011_sp [endoplasmic reticulum]

5119. PAS_chr1-1_0011_export sp to cytosol
   PAS_chr1-1_0011_sp [endoplasmic reticulum] -> PAS_chr1-1_0011_sp [cytoplasm]

5120. PAS_chr1-1_0011_DSB_Survaliancecplx formation of misfoled protein_Yos9p_Hrd1p_Hrd3p
   8 Ubiquitin_for_Transfer [cytoplasm] + PAS_chr1-1_0011_DSB_misf_G5 [endoplasmic reticulum] -> 8 Ubiquitin [cytoplasm] + PAS_chr1-1_0011_DSB_misf_G6 [cytoplasm]

5121. PAS_chr1-1_0011_DSB_COPII_common_ERGLA_Sec12p_Sar1p_Sec23p_Sec24p_Erv29p COPII formation
   PAS_chr1-1_0011_DSB_COP_coated [endoplasmic reticulum] -> PAS_chr1-1_0011_DSB_COP_coated [cytoplasm]

5122. PAS_chr1-1_0011_DSB_COPII_common_ERGLA_Ypt1p_Uso1p_Bet3p_Bet5p_Trs20p_Trs23p_Trs31p_Trs33p COPII fusion
   H2O [cytoplasm] + GTP [cytoplasm] + PAS_chr1-1_0011_DSB_COP_coated [cytoplasm] -> H+ [cytoplasm] + Phosphate [cytoplasm] + GDP [cytoplasm] + PAS_chr1-1_0011_DSB [Golgi]

5123. PAS chr1-1 0011 DSB mature GLER COPI formation Arf1p Gea2p Rer1p Erd2p Cop1p Sec26p Sec27p Sec21p Ret2p Sec28p Ret3p
   2 H2O [cytoplasm] + 2 GTP [cytoplasm] + PAS_chr1-1_0011_DSB_mature [Golgi] -> 2 H+ [cytoplasm] + 2 Phosphate [cytoplasm] + 2 GDP [cytoplasm] + PAS_chr1-1_0011_DSB_mature_COPI_G1 [cytoplasm]

5124. PAS chr1-1 0011 DSB mature GLER COPI uncoating and fission Rer1p Ret2p Cop1p Sec27p Sec21p Bet1p
   PAS_chr1-1_0011_DSB_mature_COPI_G1 [cytoplasm] -> PAS_chr1-1_0011_mature [endoplasmic reticulum]

5125. PAS_chr1-1_0011_DSB_mature_GLER3_final demand
   PAS_chr1-1_0011_mature [endoplasmic reticulum] -> PAS_chr1-1_0011_folding [endoplasmic reticulum membrane]

5126. sec_PDI1_ERV2_Ero1p_complex_formation
   PAS_chr4_0844_folding [endoplasmic reticulum] + PAS_chr3_0338_folding [endoplasmic reticulum membrane] + PAS_chr1-1_0011_folding [endoplasmic reticulum membrane] -> sec_PDI1_ERV2_Ero1p_complex [endoplasmic reticulum]

5127. sec_pdi1p_ero1p_complex_formation
   PAS_chr4_0844_folding [endoplasmic reticulum] + PAS_chr1-1_0011_folding [endoplasmic reticulum membrane] -> sec_pdi1p_ero1p_complex [endoplasmic reticulum]

5128. PAS_chr1-1_0023_Post_translation_PSTA_sec_BIP_NEFS_complex
   2 H2O [cytoplasm] + 2 ATP [cytoplasm] + PAS_chr1-1_0023_translocate_3 [cytoplasm] -> 2 H+ [cytoplasm] + 2 Phosphate [cytoplasm] + 2 ADP [cytoplasm] + PAS_chr1-1_0023 [endoplasmic reticulum]

5129. PAS_chr1-1_0023_Signal peptidase
   H2O [cytoplasm] + PAS_chr1-1_0023_translocate_3 [cytoplasm] -> PAS_chr1-1_0023 [endoplasmic reticulum] + PAS_chr1-1_0023_sp [endoplasmic reticulum]

5130. PAS_chr1-1_0023_export sp to cytosol
   PAS_chr1-1_0023_sp [endoplasmic reticulum] -> PAS_chr1-1_0023_sp [cytoplasm]

5131. PAS_chr1-1_0023_ERADM_sec_Sbh1p_Sss1p_Ssh1p_Cdc48p_Ubx2p_Ufd1p_Npl4p_complex
   8 Ubiquitin_for_Transfer [cytoplasm] + PAS_chr1-1_0023_misf_G5 [endoplasmic reticulum] -> 8 Ubiquitin [cytoplasm] + PAS_chr1-1_0023_misf_G6 [cytoplasm]

5132. PAS_chr1-1_0023_COPII_common_ERGLA_Sec12p_Sar1p_Sec23p_Sec24p_Erv29p COPII formation
   PAS_chr1-1_0023_COP_coated [endoplasmic reticulum] -> PAS_chr1-1_0023_COP_coated [cytoplasm]

5133. PAS_chr1-1_0023_COPII_common_ERGLA_Ypt1p_Uso1p_bug1p_Bet3p_Bet5p_Trs20p_Trs23p_Trs31p_Trs33p COPII fusion
   H2O [cytoplasm] + GTP [cytoplasm] + PAS_chr1-1_0023_COP_coated [cytoplasm] -> H+ [cytoplasm] + Phosphate [cytoplasm] + GDP [cytoplasm] + PAS_chr1-1_0023 [Golgi]

5134. PAS chr1-1 0023 mature GLER COPI formation Arf1p Gea2p Rer1p Erd2p Cop1p Sec26p Sec27p Sec21p Ret2p Sec28p Ret3p
   2 H2O [cytoplasm] + 2 GTP [cytoplasm] + PAS_chr1-1_0023_mature [Golgi] -> 2 H+ [cytoplasm] + 2 Phosphate [cytoplasm] + 2 GDP [cytoplasm] + PAS_chr1-1_0023_mature_COPI_G1 [cytoplasm]

5135. PAS chr1-1 0023 mature GLER COPI uncoating and fission Rer1p Ret2p Cop1p Sec27p Sec21p Bet1p
   PAS_chr1-1_0023_mature_COPI_G1 [cytoplasm] -> PAS_chr1-1_0023_mature [endoplasmic reticulum]

5136. PAS_chr1-1_0023_mature_GLER3_final demand
   PAS_chr1-1_0023_mature [endoplasmic reticulum] -> PAS_chr1-1_0023_folding [endoplasmic reticulum membrane]

5137. sec_SEC61SEC63C_complex_formation
   PAS_chr2-2_0210_folding [endoplasmic reticulum membrane] + PAS_chr1-3_0202_folding [endoplasmic reticulum membrane] + PAS_chr1-1_0023_folding [endoplasmic reticulum membrane] + PAS_chr2-1_0433_folding [endoplasmic reticulum membrane] + PAS_chr3_1014_folding [endoplasmic reticulum membrane] + PAS_chr4_0395_folding [endoplasmic reticulum membrane] + PAS_chr2-1_0448_folding [cytoplasm] -> sec_SEC61SEC63C_complex [endoplasmic reticulum membrane]

5138. sec_Sbh1p_Sss1p_Ssh1p_Cdc48p_Ubx2p_Ufd1p_Npl4p_complex_formation
   PAS_FragD_0026_folding [cytoplasm] + PAS_chr2-2_0210_folding [endoplasmic reticulum membrane] + PAS_chr1-1_0023_folding [endoplasmic reticulum membrane] + PAS_chr1-4_0629_folding [endoplasmic reticulum membrane] + PAS_chr1-1_0084_folding [endoplasmic reticulum membrane] + PAS_chr1-1_0367_folding [cytoplasm] + AT250_GQ_6801396_folding [nucleus] -> sec_Sbh1p_Sss1p_Ssh1p_Cdc48p_Ubx2p_Ufd1p_Npl4p_complex [endoplasmic reticulum membrane]

5139. PAS_chr1-1_0035_Post_translation_PSTA_sec_BIP_NEFS_complex
   18 H2O [cytoplasm] + 18 ATP [cytoplasm] + PAS_chr1-1_0035_translocate_3 [cytoplasm] -> 18 H+ [cytoplasm] + 18 Phosphate [cytoplasm] + 18 ADP [cytoplasm] + PAS_chr1-1_0035 [endoplasmic reticulum]

5140. PAS_chr1-1_0035_Signal peptidase
   H2O [cytoplasm] + PAS_chr1-1_0035_translocate_3 [cytoplasm] -> PAS_chr1-1_0035 [endoplasmic reticulum] + PAS_chr1-1_0035_sp [endoplasmic reticulum]

5141. PAS_chr1-1_0035_export sp to cytosol
   PAS_chr1-1_0035_sp [endoplasmic reticulum] -> PAS_chr1-1_0035_sp [cytoplasm]

5142. PAS_chr1-1_0035_Survaliancecplx formation of misfoled protein_Yos9p_Hrd1p_Hrd3p
   8 Ubiquitin_for_Transfer [cytoplasm] + PAS_chr1-1_0035_misf_G5 [endoplasmic reticulum] -> 8 Ubiquitin [cytoplasm] + PAS_chr1-1_0035_misf_G6 [cytoplasm]

5143. PAS_chr1-1_0035_COPII_common_ERGLA_Sec12p_Sar1p_Sec23p_Sec24p_Erv29p COPII formation
   PAS_chr1-1_0035_COP_coated [endoplasmic reticulum] -> PAS_chr1-1_0035_COP_coated [cytoplasm]

5144. PAS_chr1-1_0035_COPII_common_ERGLA_Ypt1p_Uso1p_Bet3p_Bet5p_Trs20p_Trs23p_Trs31p_Trs33p COPII fusion
   H2O [cytoplasm] + GTP [cytoplasm] + PAS_chr1-1_0035_COP_coated [cytoplasm] -> H+ [cytoplasm] + Phosphate [cytoplasm] + GDP [cytoplasm] + PAS_chr1-1_0035 [Golgi]

5145. PAS chr1-1 0035 mature transportFromGolgiToOthercompartment
   PAS_chr1-1_0035_mature [Golgi] -> PAS_chr1-1_0035_folding [cytoplasm]

5146. sec_Rer1p_Ret2p_Cop1p_Sec27p_Sec21p_Bet1p_complex_formation
   PAS_chr1-3_0161_folding [endoplasmic reticulum membrane] + PAS_chr1-3_0236_folding [endoplasmic reticulum membrane] + PAS_chr1-1_0294_folding [cytoplasm] + PAS_chr1-1_0181_folding [cytoplasm] + PAS_chr4_0225_folding [cytoplasm] + PAS_chr1-1_0035_folding [cytoplasm] -> sec_Rer1p_Ret2p_Cop1p_Sec27p_Sec21p_Bet1p_complex [Golgi membrane]

5147. PAS_chr1-1_0084_Post_translation_PSTA_sec_BIP_NEFS_complex
   13 H2O [cytoplasm] + 13 ATP [cytoplasm] + PAS_chr1-1_0084_translocate_3 [cytoplasm] -> 13 H+ [cytoplasm] + 13 Phosphate [cytoplasm] + 13 ADP [cytoplasm] + PAS_chr1-1_0084 [endoplasmic reticulum]

5148. PAS_chr1-1_0084_Signal peptidase
   H2O [cytoplasm] + PAS_chr1-1_0084_translocate_3 [cytoplasm] -> PAS_chr1-1_0084 [endoplasmic reticulum] + PAS_chr1-1_0084_sp [endoplasmic reticulum]

5149. PAS_chr1-1_0084_export sp to cytosol
   PAS_chr1-1_0084_sp [endoplasmic reticulum] -> PAS_chr1-1_0084_sp [cytoplasm]

5150. PAS chr1-1 0084 OG M1 ERADM sec Sbh1p Sss1p Ssh1p Cdc48p Ubx2p Ufd1p Npl4p complex
   8 Ubiquitin_for_Transfer [cytoplasm] + PAS_chr1-1_0084_OG_M1_misf_G5 [endoplasmic reticulum] -> 8 Ubiquitin [cytoplasm] + PAS_chr1-1_0084_OG_M1_misf_G6 [cytoplasm]

5151. PAS chr1-1 0084 OG M1 ERAD sec Dsk2p Rad23p Png1p Uba1p complex
   PAS_chr1-1_0084_OG_M1_misf_G6 [cytoplasm] -> 2 D-Mannose [endoplasmic reticulum] + PAS_chr1-1_0084_misfolding [cytoplasm]

5152. PAS_chr1-1_0084_OG_M1_COPII_common_ERGLA_Sec12p_Sar1p_Sec23p_Sec24p_Erv29p COPII formation
   PAS_chr1-1_0084_OG_M1_COP_coated [endoplasmic reticulum] -> PAS_chr1-1_0084_OG_M1_COP_coated [cytoplasm]

5153. PAS_chr1-1_0084_OG_M1_COPII_common_ERGLA_Ypt1p_Uso1p_bug1p_Bet3p_Bet5p_Trs20p_Trs23p_Trs31p_Trs33p COPII fusion
   H2O [cytoplasm] + GTP [cytoplasm] + PAS_chr1-1_0084_OG_M1_COP_coated [cytoplasm] -> H+ [cytoplasm] + Phosphate [cytoplasm] + GDP [cytoplasm] + PAS_chr1-1_0084_OG_M1 [Golgi]

5154. PAS chr1-1 0084 OG M1 GOG G1 mature GLER COPI formation Arf1p Gea2p Rer1p Erd2p Cop1p Sec26p Sec27p Sec21p Ret2p Sec28p Ret3p
   2 H2O [cytoplasm] + 2 GTP [cytoplasm] + PAS_chr1-1_0084_OG_M1_GOG_G1_mature [Golgi] -> 2 H+ [cytoplasm] + 2 Phosphate [cytoplasm] + 2 GDP [cytoplasm] + PAS_chr1-1_0084_OG_M1_GOG_G1_mature_COPI_G1 [cytoplasm]

5155. PAS chr1-1 0084 OG M1 GOG G1 mature GLER COPI uncoating and fission Rer1p Ret2p Cop1p Sec27p Sec21p Bet1p
   PAS_chr1-1_0084_OG_M1_GOG_G1_mature_COPI_G1 [cytoplasm] -> PAS_chr1-1_0084_mature [endoplasmic reticulum]

5156. PAS_chr1-1_0084_OG_M1_GOG_G1_mature_GLER3_final demand
   PAS_chr1-1_0084_mature [endoplasmic reticulum] -> PAS_chr1-1_0084_folding [endoplasmic reticulum membrane]

5157. PAS_chr1-1_0123_Post_translation_PSTA_sec_BIP_NEFS_complex
   24 H2O [cytoplasm] + 24 ATP [cytoplasm] + PAS_chr1-1_0123_translocate_3 [cytoplasm] -> 24 H+ [cytoplasm] + 24 Phosphate [cytoplasm] + 24 ADP [cytoplasm] + PAS_chr1-1_0123 [endoplasmic reticulum]

5158. PAS_chr1-1_0123_Signal peptidase
   H2O [cytoplasm] + PAS_chr1-1_0123_translocate_3 [cytoplasm] -> PAS_chr1-1_0123 [endoplasmic reticulum] + PAS_chr1-1_0123_sp [endoplasmic reticulum]

5159. PAS_chr1-1_0123_export sp to cytosol
   PAS_chr1-1_0123_sp [endoplasmic reticulum] -> PAS_chr1-1_0123_sp [cytoplasm]

5160. PAS chr1-1 0123 OG M1 M9 ERADM sec Sbh1p Sss1p Ssh1p Cdc48p Ubx2p Ufd1p Npl4p complex
   8 Ubiquitin_for_Transfer [cytoplasm] + PAS_chr1-1_0123_OG_M1_M9_misf_G5 [endoplasmic reticulum] -> 8 Ubiquitin [cytoplasm] + PAS_chr1-1_0123_OG_M1_M9_misf_G6 [cytoplasm]

5161. PAS chr1-1 0123 OG M1 M9 ERAD sec Dsk2p Rad23p Png1p Uba1p complex
   PAS_chr1-1_0123_OG_M1_M9_misf_G6 [cytoplasm] -> 4 N-Acetyl-D-glucosamine 1-phosphate [cytoplasm] + 15 D-Mannose [endoplasmic reticulum] + PAS_chr1-1_0123_misfolding [cytoplasm]

5162. PAS_chr1-1_0123_OG_M1_M8_COPII_common_ERGLA_Sec12p_Sar1p_Sec23p_Sec24p_Erv29p COPII formation
   PAS_chr1-1_0123_OG_M1_M8_COP_coated [endoplasmic reticulum] -> PAS_chr1-1_0123_OG_M1_M8_COP_coated [cytoplasm]

5163. PAS_chr1-1_0123_OG_M1_M8_COPII_common_ERGLA_Ypt1p_Uso1p_bug1p_Bet3p_Bet5p_Trs20p_Trs23p_Trs31p_Trs33p COPII fusion
   H2O [cytoplasm] + GTP [cytoplasm] + PAS_chr1-1_0123_OG_M1_M8_COP_coated [cytoplasm] -> H+ [cytoplasm] + Phosphate [cytoplasm] + GDP [cytoplasm] + PAS_chr1-1_0123_OG_M1_M8 [Golgi]

5164. PAS chr1-1 0123 OG M1 M8 GNG G4 GOG G1 mature GLER COPI formation Arf1p Gea2p Rer1p Erd2p Cop1p Sec26p Sec27p Sec21p Ret2p Sec28p Ret3p
   2 H2O [cytoplasm] + 2 GTP [cytoplasm] + PAS_chr1-1_0123_OG_M1_M8_GNG_G4_GOG_G1_mature [Golgi] -> 2 H+ [cytoplasm] + 2 Phosphate [cytoplasm] + 2 GDP [cytoplasm] + PAS_chr1-1_0123_OG_M1_M8_GNG_G4_GOG_G1_mature_COPI_G1 [cytoplasm]

5165. PAS chr1-1 0123 OG M1 M8 GNG G4 GOG G1 mature GLER COPI uncoating and fission Rer1p Ret2p Cop1p Sec27p Sec21p Bet1p
   PAS_chr1-1_0123_OG_M1_M8_GNG_G4_GOG_G1_mature_COPI_G1 [cytoplasm] -> PAS_chr1-1_0123_mature [endoplasmic reticulum]

5166. PAS_chr1-1_0123_OG_M1_M8_GNG_G4_GOG_G1_mature_GLER3_final demand
   PAS_chr1-1_0123_mature [endoplasmic reticulum] -> PAS_chr1-1_0123_folding [endoplasmic reticulum membrane]

5167. PAS_chr1-1_0237 Signal peptidase
   H2O [cytoplasm] + PAS_chr1-1_0237_translocate_3 [cytoplasm] -> PAS_chr1-1_0237 [endoplasmic reticulum] + PAS_chr1-1_0237_sp [endoplasmic reticulum]

5168. PAS_chr1-1_0237_export sp to cytosol
   PAS_chr1-1_0237_sp [endoplasmic reticulum] -> PAS_chr1-1_0237_sp [cytoplasm]

5169. PAS_chr1-1_0237_Survaliancecplx formation of misfoled protein_Yos9p_Hrd1p_Hrd3p
   8 Ubiquitin_for_Transfer [cytoplasm] + PAS_chr1-1_0237_misf_G5 [endoplasmic reticulum] -> 8 Ubiquitin [cytoplasm] + PAS_chr1-1_0237_misf_G6 [cytoplasm]

5170. PAS_chr1-1_0237_COPII_common_ERGLA_Sec12p_Sar1p_Sec23p_Sec24p_Erv29p COPII formation
   PAS_chr1-1_0237_COP_coated [endoplasmic reticulum] -> PAS_chr1-1_0237_COP_coated [cytoplasm]

5171. PAS_chr1-1_0237_COPII_common_ERGLA_Ypt1p_Uso1p_Bet3p_Bet5p_Trs20p_Trs23p_Trs31p_Trs33p COPII fusion
   H2O [cytoplasm] + GTP [cytoplasm] + PAS_chr1-1_0237_COP_coated [cytoplasm] -> H+ [cytoplasm] + Phosphate [cytoplasm] + GDP [cytoplasm] + PAS_chr1-1_0237 [Golgi]

5172. PAS chr1-1 0237 mature GLER COPI formation Arf1p Gea2p Rer1p Erd2p Cop1p Sec26p Sec27p Sec21p Ret2p Sec28p Ret3p
   2 H2O [cytoplasm] + 2 GTP [cytoplasm] + PAS_chr1-1_0237_mature [Golgi] -> 2 H+ [cytoplasm] + 2 Phosphate [cytoplasm] + 2 GDP [cytoplasm] + PAS_chr1-1_0237_mature_COPI_G1 [cytoplasm]

5173. PAS chr1-1 0237 mature GLER COPI uncoating and fission Rer1p Ret2p Cop1p Sec27p Sec21p Bet1p
   PAS_chr1-1_0237_mature_COPI_G1 [cytoplasm] -> PAS_chr1-1_0237_mature [endoplasmic reticulum]

5174. PAS_chr1-1_0437_Post_translation_PSTA_sec_BIP_NEFS_complex
   6 H2O [cytoplasm] + 6 ATP [cytoplasm] + PAS_chr1-1_0437_translocate_3 [cytoplasm] -> 6 H+ [cytoplasm] + 6 Phosphate [cytoplasm] + 6 ADP [cytoplasm] + PAS_chr1-1_0437 [endoplasmic reticulum]

5175. PAS_chr1-1_0437_Signal peptidase
   H2O [cytoplasm] + PAS_chr1-1_0437_translocate_3 [cytoplasm] -> PAS_chr1-1_0437 [endoplasmic reticulum] + PAS_chr1-1_0437_sp [endoplasmic reticulum]

5176. PAS_chr1-1_0437_export sp to cytosol
   PAS_chr1-1_0437_sp [endoplasmic reticulum] -> PAS_chr1-1_0437_sp [cytoplasm]

5177. PAS chr1-1 0437 GPI G6 ERADM sec Sbh1p Sss1p Ssh1p Cdc48p Ubx2p Ufd1p Npl4p complex
   8 Ubiquitin_for_Transfer [cytoplasm] + PAS_chr1-1_0437_GPI_G6_misf_G5 [endoplasmic reticulum] -> 8 Ubiquitin [cytoplasm] + PAS_chr1-1_0437_GPI_G6_misf_G6 [cytoplasm]

5178. PAS_chr1-1_0437_GPI_G6_COPII_GPI_ERGLB_Sec13p_Sec31p_Sec16p_Sed4p_Sec5p_Sec17p COPII formation
   PAS_chr1-1_0437_GPI_G6_GPI_G1_COP [endoplasmic reticulum] -> PAS_chr1-1_0437_GPI_G6_GPI_G2_COP [cytoplasm]

5179. PAS_chr1-1_0437_GPI_G6_COPII_GPI_ERGLB_Ypt1p_Uso1p_Bet3p_Bet5p_Trs20p_Trs23p_Trs31p_Trs33p_complex COPII fusion
   H2O [cytoplasm] + GTP [cytoplasm] + PAS_chr1-1_0437_GPI_G6_GPI_G2_COP [cytoplasm] -> H+ [cytoplasm] + Phosphate [cytoplasm] + GDP [cytoplasm] + PAS_chr1-1_0437_GPI_G6 [Golgi]

5180. PAS chr1-1 0437 GPI G6 mature GLER COPI formation Arf1p Gea2p Rer1p Erd2p Cop1p Sec26p Sec27p Sec21p Ret2p Sec28p Ret3p
   2 H2O [cytoplasm] + 2 GTP [cytoplasm] + PAS_chr1-1_0437_GPI_G6_mature [Golgi] -> 2 H+ [cytoplasm] + 2 Phosphate [cytoplasm] + 2 GDP [cytoplasm] + PAS_chr1-1_0437_GPI_G6_mature_COPI_G1 [cytoplasm]

5181. PAS chr1-1 0437 GPI G6 mature GLER COPI uncoating and fission Rer1p Ret2p Cop1p Sec27p Sec21p Bet1p
   PAS_chr1-1_0437_GPI_G6_mature_COPI_G1 [cytoplasm] -> PAS_chr1-1_0437_mature [endoplasmic reticulum]

5182. PAS_chr1-1_0437_GPI_G6_mature_GLER3_final demand
   PAS_chr1-1_0437_mature [endoplasmic reticulum] -> PAS_chr1-1_0437_folding [endoplasmic reticulum membrane]

Subsystem: Transport